# Flagellar assembly - Klebsiella sp. LTGPAF-6F
KEGG pathway kll02040
Organism: Klebsiella sp. LTGPAF-6F (Prokaryotes > Bacteria > Enterobacteria > Klebsiella)
Projected from a reference pathway through KEGG orthologs, so not all of it need apply to this organism.
Class: Cellular Processes > Cell motility

## Genes
  BJF97_18320: cystine transporter subunit [K02424]
  BJF97_25345: RNA polymerase sigma factor RpoD [K03086]
  BJF97_26000: RNA polymerase factor sigma-54 [K03092]
